Path2Models BMID000000142149: Lipopolysaccharide biosynthesis
Organism: Helicobacter pylori Aklavik117
20 reactions and 17 genes.
The model assigns no subsystems; reactions are grouped by the KEGG pathway of their KEGG reaction, so a group may be only a fragment of its pathway. Arrows are two-way because the pipeline did not curate directions.

1. UDPglucose:lipopolysaccharide glucosyltransferase, EC 2.4.1.-, 2.4.1.58
   UDP + D-glucosyllipopolysaccharide <-> 1-acyl-sn-glycero-3-phosphoserine + UDP-D-glucose(2-)  (intracellular)
   Genes: HPAKL117_00795 or HPAKL117_06770

2. D-glycero-beta-D-manno-heptose-7-phosphate aldose-ketose-isomerase, EC 5.3.1.28
   sedoheptulose 7-phosphate(2-) <-> D-glycero-beta-D-manno-heptose 7-phosphate  (intracellular)
   Genes: HPAKL117_04100

3. ATP:D-glycero-beta-D-manno-heptose 7-phosphate 1-phosphotransferase, EC 2.7.1.167
   H(+) + D-glycero-beta-D-manno-heptose 1,7-bisphosphate + ADP <-> D-glycero-beta-D-manno-heptose 7-phosphate + ATP  (intracellular)
   Genes: HPAKL117_04105

4. D-glycero-beta-D-manno-heptose 1,7-bisphosphate 7-phosphohydrolase, EC 3.1.3.82
   D-glycero-beta-D-manno-heptose 1,7-bisphosphate + H2O <-> D-glycero-beta-D-manno-heptose 1-phosphate + phosphate  (intracellular)
   Genes: HPAKL117_04115

5. ATP:D-glycero-beta-D-manno-heptose 1-phosphate adenylyltransferase, EC 2.7.7.70
   H(+) + D-glycero-beta-D-manno-heptose 1-phosphate + ATP <-> diphosphate(3-) + ADP-D-glycero-D-manno-heptose(2-)  (intracellular)
   Genes: HPAKL117_04105

6. ADP-D-glycero-D-manno-heptose 6-epimerase, EC 5.1.3.20
   ADP-D-glycero-D-manno-heptose(2-) <-> ADP-L-glycero-beta-D-manno-heptose  (intracellular)
   Genes: HPAKL117_04110

7. CTP:3-deoxy-D-manno-octulosonate cytidylyltransferase, EC 2.7.7.38
   H(+) + diphosphate(3-) + CMP-3-deoxy-D-manno-octulosonate <-> CTP(3-) + 3-deoxy-D-manno-octulosonate  (intracellular)
   Genes: HPAKL117_01155

8. 3-Deoxy-D-manno-octulosonate-8-phosphate 8-phosphohydrolase, EC 3.1.3.45
   phosphate + 3-deoxy-D-manno-octulosonate <-> 8-phosphonato-3-deoxy-D-manno-oct-2-ulosonate(3-) + H2O  (intracellular)
   Genes: HPAKL117_07715

9. phosphoenolpyruvate:D-arabinose-5-phosphate C-(1-carboxyvinyl)transferase (phosphate-hydrolysing, 2-carboxy-2-oxoethyl-forming), EC 2.5.1.55, 4.1.2.16
   D-arabinose 5-phosphate + H2O + phosphoenolpyruvate <-> 8-phosphonato-3-deoxy-D-manno-oct-2-ulosonate(3-) + phosphate  (intracellular)
   Genes: HPAKL117_00015

10. R05146, EC 2.3.1.-
   (KDO)2-(lauroyl)-lipid IVA + holo-[acyl-carrier protein] <-> a dodecanoyl-[acp] + (KDO)2-lipid IVA  (intracellular)
   Genes: HPAKL117_01395

11. CMP-3-deoxy-D-manno-oct-2-ulosonate:(KDO)-lipid IVA 3-deoxy-D-manno-oct-2-ulosonate transferase, EC 2.4.99.13
   H(+) + CMP + (KDO)2-lipid IVA <-> (KDO)-lipid IVA + CMP-3-deoxy-D-manno-octulosonate  (intracellular)
   Genes: HPAKL117_04585

12. CMP-3-deoxy-D-manno-oct-2-ulosonate:lipid IVA 3-deoxy-D-manno-oct-2-ulosonate transferase, EC 2.4.99.12
   H(+) + (KDO)-lipid IVA + CMP <-> lipid IVA(4-) + CMP-3-deoxy-D-manno-octulosonate  (intracellular)
   Genes: HPAKL117_04585

13. ATP:2,3,2',3'-tetrakis(3-hydroxytetradecanoyl)-D-glucosaminyl-beta-D-1,6-glucosaminyl-alpha-phosphate 4-O'-phosphotransferase, EC 2.7.1.130
   H(+) + lipid IVA(4-) + ADP <-> lipid A disaccharide + ATP  (intracellular)
   Genes: HPAKL117_01625

14. UDP-2,3-bis(3-hydroxytetradecanoyl)glucosamine:2,3-bis-(3-hydroxytetradecanoyl)-alpha-D-glucosaminyl-1-phosphate 2,3-bis(3-hydroxytetradecanoyl)-glucosaminyltransferase, EC 2.4.1.182
   H(+) + lipid A disaccharide + UDP <-> UDP-2,3-bis(3-hydroxytetradecanoyl)-D-glucosamine(2-) + lipid X(2-)  (intracellular)
   Genes: HPAKL117_04150

15. UDP-2,3-bis[(3R)-3-hydroxymyristoyl]-alpha-D-glucosamine 2,3-bis[(3R)-3-hydroxymyristoyl]-beta-D-glucosaminyl 1-phosphate phosphohydrolase, EC 3.6.1.54
   2 H(+) + lipid X(2-) + UMP(2-) <-> UDP-2,3-bis(3-hydroxytetradecanoyl)-D-glucosamine(2-) + H2O  (intracellular)
   Genes: HPAKL117_04950

16. (3R)-3-hydroxymyristoyl-[acyl-carrier protein]:UDP-3-O-[(3R)-3-hydroxymyristoyl]-alpha-D-glucosamine N-acetyltransferase, EC 2.3.1.191
   UDP-2,3-bis(3-hydroxytetradecanoyl)-D-glucosamine(2-) + holo-[acyl-carrier protein] <-> (3R)-3-Hydroxytetradecanoyl-[acyl-carrier protein] + UDP-3-O-[(3R)-3-hydroxytetradecanoyl]-D-glucosamine(1-)  (intracellular)
   Genes: HPAKL117_00975

17. (R)-3-Hydroxytetradecanoly-[acyl-carrier-protein]:UDP-N-acetyl-glucosamine 3-O-(3-hydroxytetradecanoyl)transferase, EC 2.3.1.129
   UDP-3-O-[(3R)-3-hydroxytetradecanoyl]-N-acetyl-alpha-D-glucosamine + holo-[acyl-carrier protein] <-> (3R)-3-Hydroxytetradecanoyl-[acyl-carrier protein] + UDP-N-acetyl-alpha-D-glucosamine(2-)  (intracellular)
   Genes: HPAKL117_06560

18. UDP-3-O-[(3R)-3-hydroxymyristoyl]-N-acetylglucosamine amidohydrolase, EC 3.5.1.108
   H2O + UDP-3-O-[(3R)-3-hydroxytetradecanoyl]-N-acetyl-alpha-D-glucosamine <-> UDP-3-O-[(3R)-3-hydroxytetradecanoyl]-D-glucosamine(1-) + acetate  (intracellular)
   Genes: HPAKL117_01925

19. D-glycero-alpha-D-manno-heptose 1,7-bisphosphate 7-phosphohydrolase, EC 3.1.3.83
   H2O + D-glycero-alpha-D-manno-heptose 1,7-bisphosphate <-> D-glycero-alpha-D-manno-heptose 1-phosphate + phosphate  (intracellular)
   Genes: HPAKL117_04115

20. D-glycero-alpha-D-manno-heptose 7-phosphate aldose-ketose-isomerase, EC 5.3.1.28
   sedoheptulose 7-phosphate(2-) <-> D-glycero-alpha-D-manno-heptose 7-phosphate  (intracellular)
   Genes: HPAKL117_04100

Genes: HPAKL117_01155, HPAKL117_07715, HPAKL117_01625, HPAKL117_04150, HPAKL117_00795, HPAKL117_06770, HPAKL117_04100, HPAKL117_04115, HPAKL117_04105, HPAKL117_01395, HPAKL117_04585, HPAKL117_04110, HPAKL117_04950, HPAKL117_00015, HPAKL117_00975, HPAKL117_01925, HPAKL117_06560